# Cardiolipin Biosynthesis CL(14:0/20:2(11Z,14Z)/20:3(11Z,14Z,17Z)/16:0) (PW203468)

Organism: Homo sapiens
Category: Metabolic

## Summary
Cardiolipin (CL) is an important component of the inner mitochondrial membrane where it constitutes about 20% of the total lipid composition. It is essential for the optimal function of numerous enzymes that are involved in mitochondrial energy metabolism (Wikipedia). Cardiolipin biosynthesis occurs mainly in the mitochondria, but there also exists an alternative synthesis route for CDP-diacylglycerol that takes place in the endoplasmic reticulum. This second route may supplement this pathway. All membrane-localized enzymes are coloured dark green in the image. First, dihydroxyacetone phosphate (or glycerone phosphate) from glycolysis is used by the cytosolic enzyme glycerol-3-phosphate dehydrogenase [NAD(+)] to synthesize sn-glycerol 3-phosphate. Second, the mitochondrial outer membrane enzyme glycerol-3-phosphate acyltransferase esterifies an acyl-group to the sn-1 position of sn-glycerol 3-phosphate to form 1-acyl-sn-glycerol 3-phosphate (lysophosphatidic acid or LPA). Third, the enzyme 1-acyl-sn-glycerol-3-phosphate acyltransferase converts LPA into phosphatidic acid (PA or 1,2-diacyl-sn-glycerol 3-phosphate) by esterifying an acyl-group to the sn-2 position of the glycerol backbone. PA is then transferred to the inner mitochondrial membrane to continue cardiolipin synthesis. Fourth, magnesium-dependent phosphatidate cytidylyltransferase catalyzes the conversion of PA into CDP-diacylglycerol. Fifth, CDP-diacylglycerol--glycerol-3-phosphate 3-phosphatidyltransferase synthesizes phosphatidylglycerophosphate (PGP). Sixth, phosphatidylglycerophosphatase and protein-tyrosine phosphatase dephosphorylates PGP to form phosphatidylglycerol (PG). Last, cardiolipin synthase catalyzes the synthesis of cardiolipin by transferring a phosphatidyl group from a second CDP-diacylglycerol to PG. It requires a divalent metal cation cofactor.

## Reactions among these elements
1. Dihydroxyacetone phosphate + NADH => Glycerol 3-phosphate + NAD; enzyme: Glycerol-3-phosphate dehydrogenase [NAD(+)], cytoplasmic (GPD1)
2. Tetradecanoyl-CoA  + Glycerol 3-phosphate => Coenzyme A + LysoPA(14:0/0:0); enzyme: Glycerol-3-phosphate acyltransferase (GPAM), glycerol-3-phosphate acyltransferase
3. LysoPA(14:0/0:0) + Eicosadienoyl-CoA => Coenzyme A + PA(14:0/20:2(11Z,14Z)); enzyme: 1-Acyl-sn-glycerol-3-phosphate acyltransferase epsilon

## Proteins
Glycerol-3-phosphate dehydrogenase [NAD(+)], cytoplasmic (GPD1, P21695); 1-Acyl-sn-glycerol-3-phosphate acyltransferase epsilon (AGPAT5, Q9NUQ2); Phosphatidate cytidylyltransferase 2 (CDS2, O95674); CDP-diacylglycerol--glycerol-3-phosphate 3-phosphatidyltransferase, mitochondrial (PGS1, Q32NB8); Phosphatidylglycerophosphatase and protein-tyrosine phosphatase 1 (PTPMT1, Q8WUK0); Cardiolipin synthase (CRLS1, Q9UJA2); Glycerol-3-phosphate acyltransferase

## Genes in the diagram
GPAM

## Metabolites
Coenzyme A; Cytidine monophosphate; Cytidine triphosphate; Dihydroxyacetone phosphate; Eicosadienoyl-CoA; Glycerol 3-phosphate; Hydrogen Ion; LysoPA(14:0/0:0); NAD; NADH; PA(14:0/20:2(11Z,14Z)); PG(16:0/16:0); Phosphate; Pyrophosphate; Tetradecanoyl-CoA ; Water

## References
PMID 16678169, PMID 21173190, PMID 22409430, PMID 18238778, PMID 16460752